Tetrahydrobiopterin metabolism in Escherichia coli TW11039
Subsystem of AGORA2 Escherichia coli TW11039, a genome-scale metabolic model of Escherichia coli TW11039, version 2.01. It holds 3 reactions and 2 genes.

1. 6, 7-Dihydropteridine Reductase (DHPR), EC 1.5.1.34
   6,7-dihydrobiopterin + H+ + NADH => NAD+ + 5,6,7,8-tetrahydrobiopterin  (cytosol)
   Genes: ECTW11039_RS21380

2. GTP Cyclohydrolase I (GTPCI), EC 3.5.4.16
   GTP + H2O => 7,8-dihydroneopterin 3-triphosphate(4-) + Formate + H+  (cytosol)
   Genes: 1005518.3.3357_1.peg

3. NADPH:6, 7-Dihydropteridine Oxidoreductase Ec:1.5.1.34 (r0398)
   6,7-dihydrobiopterin + H+ + NADPH => NADP+ + 5,6,7,8-tetrahydrobiopterin  (cytosol)
   Genes: ECTW11039_RS21380